Amino sugar and nucleotide sugar metabolism - Burkholderia sp. CCGE1003
KEGG pathway bgf00520
Organism: Burkholderia sp. CCGE1003 (Prokaryotes > Bacteria > Betaproteobacteria > Burkholderia)
Genes are placed on KEGG's reference pathway by orthology. The organism may not use every step.
Class: Metabolism > Glycan biosynthesis and metabolism

UDP-MurNAc biosynthesis, Fru-6P => UDP-MurNAc (module M00995, complete in this genome)
Step 1: D-Fructose 6-phosphate => D-Glucosamine 6-phosphate. L-Glutamine + D-Fructose 6-phosphate <=> L-Glutamate + D-Glucosamine 6-phosphate (R00768, EC 2.6.1.16). Catalysed by glutamine---fructose-6-phosphate transaminase (isomerizing): BC1003_0295, BC1003_3291, BC1003_5601.
Step 2: D-Glucosamine 6-phosphate <=> alpha-D-Glucosamine 1-phosphate. alpha-D-Glucosamine 1-phosphate <=> D-Glucosamine 6-phosphate (R02060, EC 5.4.2.10). Catalysed by phosphoglucosamine mutase: BC1003_2469.
Step 3: alpha-D-Glucosamine 1-phosphate => N-Acetyl-alpha-D-glucosamine 1-phosphate. Acetyl-CoA + alpha-D-Glucosamine 1-phosphate <=> CoA + N-Acetyl-alpha-D-glucosamine 1-phosphate (R05332, EC 2.3.1.157). Catalysed by bifunctional UDP-N-acetylglucosamine pyrophosphorylase / glucosamine-1-phosphate N-acetyltransferase: BC1003_3292.
Step 4: N-Acetyl-alpha-D-glucosamine 1-phosphate => UDP-N-acetyl-alpha-D-glucosamine. UTP + N-Acetyl-alpha-D-glucosamine 1-phosphate <=> Diphosphate + UDP-N-acetyl-alpha-D-glucosamine (R00416, EC 2.7.7.23). Catalysed by bifunctional UDP-N-acetylglucosamine pyrophosphorylase / glucosamine-1-phosphate N-acetyltransferase: BC1003_3292.
Step 5: UDP-N-acetyl-alpha-D-glucosamine => UDP-N-acetyl-3-(1-carboxyvinyl)-D-glucosamine. Phosphoenolpyruvate + UDP-N-acetyl-alpha-D-glucosamine <=> UDP-N-acetyl-3-(1-carboxyvinyl)-D-glucosamine + Orthophosphate (R00660, EC 2.5.1.7). Catalysed by UDP-N-acetylglucosamine 1-carboxyvinyltransferase: BC1003_3162.
Step 6: UDP-N-acetyl-3-(1-carboxyvinyl)-D-glucosamine => UDP-N-acetylmuramate. UDP-N-acetylmuramate + NAD+ <=> UDP-N-acetyl-3-(1-carboxyvinyl)-D-glucosamine + NADH + H+ (R03191, EC 1.3.1.98). Catalysed by UDP-N-acetylmuramate dehydrogenase: BC1003_2793. Alternatively: UDP-N-acetylmuramate + NADP+ <=> UDP-N-acetyl-3-(1-carboxyvinyl)-D-glucosamine + NADPH + H+ (R03192, EC 1.3.1.98). Catalysed by UDP-N-acetylmuramate dehydrogenase: BC1003_2793.

UDP-Glc biosynthesis, Glc => UDP-Glc (module M00549, complete in this genome)
Step 1: alpha-D-Glucose => alpha-D-Glucose 6-phosphate. ATP + alpha-D-Glucose <=> ADP + alpha-D-Glucose 6-phosphate (R01786, EC 2.7.1.2). Catalysed by glucokinase: BC1003_0884. Alternatively: Polyphosphate + alpha-D-Glucose <=> Polyphosphate + alpha-D-Glucose 6-phosphate (R02189, EC 2.7.1.63). Catalysed by polyphosphate glucokinase: BC1003_4794.
Step 2: alpha-D-Glucose 6-phosphate <=> D-Glucose 1-phosphate. D-Glucose 1-phosphate <=> alpha-D-Glucose 6-phosphate (R00959, EC 5.4.2.2). Catalysed by phosphomannomutase / phosphoglucomutase: BC1003_0802.
Step 3: D-Glucose 1-phosphate <=> UDP-glucose. UTP + D-Glucose 1-phosphate <=> Diphosphate + UDP-glucose (R00289, EC 2.7.7.9). Catalysed by UTP--glucose-1-phosphate uridylyltransferase: BC1003_2416, BC1003_1688, BC1003_4873.

UDP-MurNAc biosynthesis, anhMurNAc => UDP-MurNAc (module M00996, complete in this genome)
Step 1: 1,6-Anhydro-N-acetyl-beta-muramate => N-Acetylmuramic acid 6-phosphate. ATP + 1,6-Anhydro-N-acetyl-beta-muramate + H2O <=> ADP + N-Acetylmuramic acid 6-phosphate (R12755, EC 2.7.1.170). Catalysed by anhydro-N-acetylmuramic acid kinase: BC1003_2932.
Step 2: N-Acetylmuramic acid 6-phosphate => N-Acetylmuramate. N-Acetylmuramic acid 6-phosphate + H2O <=> N-Acetylmuramate + Orthophosphate (R11785, EC 3.1.3.105). Catalysed by N-acetyl-D-muramate 6-phosphate phosphatase: BC1003_2611.
Step 3: N-Acetylmuramate => N-Acetylmuramic acid alpha-1-phosphate. N-Acetylmuramate + ATP <=> N-Acetylmuramic acid alpha-1-phosphate + ADP (R11024, EC 2.7.1.221). Catalysed by N-acetylmuramate 1-kinase: BC1003_0398.
Step 4: N-Acetylmuramic acid alpha-1-phosphate => UDP-N-acetylmuramate. N-Acetylmuramic acid alpha-1-phosphate + UTP <=> UDP-N-acetylmuramate + Diphosphate (R11025, EC 2.7.7.99). Catalysed by N-acetyl-alpha-D-muramate 1-phosphate uridylyltransferase: BC1003_0397.

GDP-Man biosynthesis, Fru-6P => GDP-Man (module M01000, complete in this genome)
Step 1: D-Fructose 6-phosphate <=> D-Mannose 6-phosphate. D-Mannose 6-phosphate <=> D-Fructose 6-phosphate (R00772, EC 5.3.1.8). Catalysed by mannose-1-phosphate guanylyltransferase / mannose-6-phosphate isomerase: BC1003_0546, BC1003_1668, BC1003_3966, BC1003_0773.
Step 2: D-Mannose 6-phosphate <=> D-Mannose 1-phosphate (R01818, EC 5.4.2.8). Catalysed by phosphomannomutase / phosphoglucomutase: BC1003_0802.
Step 3: D-Mannose 1-phosphate <=> GDP-mannose. GTP + D-Mannose 1-phosphate <=> Diphosphate + GDP-mannose (R00885, EC 2.7.7.13). Catalysed by mannose-1-phosphate guanylyltransferase / mannose-6-phosphate isomerase: BC1003_0546, BC1003_1668, BC1003_3966, BC1003_0773.

UDP-Xyl/L-Ara biosynthesis, UDP-Glc => UDP-Xyl => UDP-L-Ala (module M00997, partly present)
Step 1: UDP-glucose => UDP-glucuronate. UDP-glucose + H2O + 2 NAD+ <=> UDP-glucuronate + 2 NADH + 2 H+ (R00286, EC 1.1.1.22). Catalysed by UDPglucose 6-dehydrogenase: BC1003_1670, BC1003_2596.
Step 2: UDP-glucuronate => UDP-D-xylose. UDP-glucuronate <=> UDP-D-xylose + CO2 (R01384, EC 4.1.1.35). Catalysed by UDP-glucuronate decarboxylase: BC1003_4066.
Step 3: UDP-D-xylose <=> UDP-L-arabinose. Reaction R01473. No gene is listed for this step.

Further reactions
UDP-glucose <=> UDP-alpha-D-galactose (R00291, EC 5.1.3.2). Catalysed by UDP-glucose 4-epimerase: BC1003_0769, BC1003_0798.
UDP-N-acetyl-alpha-D-glucosamine <=> UDP-N-acetyl-D-mannosamine (R00420, EC 5.1.3.14). Catalysed by UDP-N-acetylglucosamine 2-epimerase (non-hydrolysing): BC1003_2200.
N-Acetyl-D-glucosamine 6-phosphate => D-Glucosamine 6-phosphate. N-Acetyl-D-glucosamine 6-phosphate + H2O <=> D-Glucosamine 6-phosphate + Acetate (R02059, EC 3.5.1.25). Catalysed by N-acetylglucosamine-6-phosphate deacetylase: BC1003_0294.
N-Acetyl-D-glucosamine => N-Acetyl-D-glucosamine 6-phosphate. Protein N(pi)-phospho-L-histidine + N-Acetyl-D-glucosamine <=> Protein histidine + N-Acetyl-D-glucosamine 6-phosphate (R05199, EC 2.7.1.193). Catalysed by N-acetylglucosamine PTS system EIICBA or EIICB component: BC1003_0297.
N-Acetyl-D-glucosamine => N-Acetyl-alpha-D-glucosamine 1-phosphate. N-Acetyl-D-glucosamine + ATP <=> N-Acetyl-alpha-D-glucosamine 1-phosphate + ADP (R08968, EC 2.7.1.162, 2.7.1.-). Catalysed by N-acetylmuramate 1-kinase: BC1003_0398.
D-Glucosamine => D-Glucosamine 6-phosphate. ATP + D-Glucosamine <=> ADP + D-Glucosamine 6-phosphate (R01961, EC 2.7.1.8). Catalysed by glucosamine kinase: BC1003_3384.
Chitobiose => N-Acetyl-D-glucosamine. Chitobiose + H2O <=> 2 N-Acetyl-D-glucosamine (R00022, EC 3.2.1.52). Catalysed by beta-N-acetylhexosaminidase: BC1003_2502.
alpha-D-Glucose 6-phosphate <=> beta-D-Fructose 6-phosphate (R02740, EC 5.3.1.9). Catalysed by glucose-6-phosphate isomerase: BC1003_1630.
alpha-D-Glucose 6-phosphate <=> D-Fructose 6-phosphate (R13199, EC 5.3.1.9). Catalysed by glucose-6-phosphate isomerase: BC1003_1630.
D-Glucose 1-phosphate <=> ADP-glucose. ATP + D-Glucose 1-phosphate <=> Diphosphate + ADP-glucose (R00948, EC 2.7.7.27). Catalysed by glucose-1-phosphate adenylyltransferase: BC1003_2173.
D-Mannose => D-Mannose 6-phosphate. Protein N(pi)-phospho-L-histidine + D-Mannose <=> Protein histidine + D-Mannose 6-phosphate (R02630, EC 2.7.1.191). Catalysed by mannose PTS system EIIA component: BC1003_0263.
GDP-L-fucose <=> GDP-4-dehydro-6-deoxy-D-mannose. GDP-L-fucose + NADP+ <=> GDP-4-dehydro-6-deoxy-D-mannose + NADPH + H+ (R05692, EC 1.1.1.271). Catalysed by GDP-L-fucose synthase: BC1003_0551.
D-Fructose => D-Fructose 6-phosphate. ATP + D-Fructose <=> ADP + D-Fructose 6-phosphate (R00760, EC 2.7.1.4). Catalysed by fructokinase: BC1003_0173.

Other genes on the map
BC1003_1514: glycosyl transferase family 2 [K10012; EC 2.4.2.53]
BC1003_1511: polysaccharide deacetylase [K13014; EC 3.5.1.-]
BC1003_0550: GDP-mannose 4,6-dehydratase [K01711; EC 4.2.1.47]
BC1003_1679: GDP-mannose 4,6-dehydratase [K01711; EC 4.2.1.47]
BC1003_0746: NAD-dependent epimerase/dehydratase [K22252; EC 1.1.1.135]
BC1003_2722: oxidoreductase FAD/NAD(P)-binding domain protein [K00523; EC 1.17.1.1]

Modules complete in this genome
UDP-Glc biosynthesis, Glc => UDP-Glc (M00549)
UDP-GlcNAc biosynthesis, prokaryotes, Fru-6P => UDP-GlcNAc (M00909)
UDP-MurNAc biosynthesis, Fru-6P => UDP-MurNAc (M00995)
UDP-MurNAc biosynthesis, anhMurNAc => UDP-MurNAc (M00996)
GDP-Man biosynthesis, Fru-6P => GDP-Man (M01000)
